SRR9221950.asm1 (Gibbons-Lab/2021_microbiome_course_data): Alanine, aspartate and glutamate metabolism
Organism: an organism or community that the file does not name
3 reactions and 3 genes.
The model file names no subsystems; reactions are grouped by the subsystem or pathway that their identifiers have in BiGG, VMH, KEGG or MetaCyc, so a group may be only a fragment of its pathway.

1. 3-Aminopropanoate 2-oxoglutarate aminotransferase (3A2OA)
   2-Oxoglutarate + Beta-Alanine <-> L-Glutamate + Malonate semialdehyde  (cytosol)
   Genes: k79_129_12 or k79_56_2

2. MSADC
   H+ + Malonate semialdehyde <-> Acetaldehyde + CO2  (cytosol)

3. Aspartate 4-decarboxylase (ASP4DC), EC 4.1.1.12
   L-Aspartate + H+ -> L-Alanine + CO2  (cytosol)
   Genes: k79_103_34